Peptidoglycan biosynthesis in an organism or community that the file does not name
Subsystem of FNEF8-bin_6_1_model_KBase_model (celawson87/reverseEcology), a genome-scale metabolic model of an organism or community that the file does not name. It holds 7 reactions and 5 genes.
The model file names no subsystems; reactions are grouped by the subsystem or pathway that their identifiers have in BiGG, VMH, KEGG or MetaCyc, so a group may be only a fragment of its pathway.

1. UDP N acetylmuramoyl L alanyl D glutamate L lysine gamma ligase ADP forming, EC 6.3.2.7
   ATP + L-Lysine + UDP-N-acetylmuramoyl-L-alanyl-D-glutamate ⇌ ADP + Phosphate + H+ + UDP-N-acetylmuramoyl-L-alanyl-D-glutamyl-L-lysine  (cytosol_0)
   Genes: FNEF8-bin_6.genome.CDS.2973

2. Undecaprenyl-diphosphate phosphohydrolase, EC 3.6.1.27
   H2O + Bactoprenyl diphosphate → Phosphate + 2 H+ + Undecaprenylphosphate  (cytosol_0)
   Genes: FNEF8-bin_6.genome.CDS.4616

3. UDPMurAcoyl L Ala D gamma Glu L Lys D Ala D Ala undecaprenyl phosphate phospho N acetylmuramoyl pentapeptide transferase, EC 2.7.8.13
   Undecaprenylphosphate + UDPMurAc(oyl-L-Ala-D-gamma-Glu-L-Lys-D-Ala-D-Ala) ⇌ UMP + MurAc(oyl-L-Ala-D-gamma-Glu-L-Lys-D-Ala-D-Ala)-diphospho- undecaprenol  (cytosol_0)
   Genes: FNEF8-bin_6.genome.CDS.2606

4. UDP N acetylmuramoyl L alanyl gamma D glutamyl meso 2 6 diaminopimeloyl D alanyl D alanine undecaprenyl phosphate phospho N acetylmuramoyl pentapeptide transferase, EC 2.7.8.13
   Undecaprenylphosphate + UDP-N-acetylmuramoyl-L-alanyl-D-glutamyl-6-carboxy-L-lysyl-D-alanyl- D-alanine ⇌ UMP + Undecaprenyl-diphospho-N-acetylmuramoyl-L-alanyl-D-glutamyl-meso-2-6-diaminopimeloyl-D-alanyl-D-alanine  (cytosol_0)
   Genes: FNEF8-bin_6.genome.CDS.2606

5. UDP N acetyl D glucosamine undecaprenyl diphospho N acetylmuramoyl L alanyl gamma D glutamyl meso 2 6 diaminopimeloyl D alanyl D alanine 4 beta N acetylglucosaminlytransferase, EC 2.4.1.227
   UDP-N-acetylglucosamine + Undecaprenyl-diphospho-N-acetylmuramoyl-L-alanyl-D-glutamyl-meso-2-6-diaminopimeloyl-D-alanyl-D-alanine ⇌ UDP + Undecaprenyl-diphospho-N-acetylmuramoyl--N-acetylglucosamine-L-ala-D-glu-meso-2-6-diaminopimeloyl-D-ala-D-ala  (cytosol_0)
   Genes: FNEF8-bin_6.genome.CDS.2603

6. UDP N acetyl D glucosamine N acetyl alpha D muramyloyl L Ala gamma D Glu L Lys D Ala D Ala diphosphoundecaprenol 4 beta N acetylglucosaminlytransferase, EC 2.4.1.227
   UDP-N-acetylglucosamine + MurAc(oyl-L-Ala-D-gamma-Glu-L-Lys-D-Ala-D-Ala)-diphospho- undecaprenol ⇌ UDP + Undecaprenyl-diphospho-N-acetylmuramoyl-(N-acetylglucosamine)-L-alanyl-gamma-D-glutamyl-L-lysyl-D-alanyl-D-alanine  (cytosol_0)
   Genes: FNEF8-bin_6.genome.CDS.2603

7. Undecaprenyl diphospho N acetylmuramoyl N acetylglucosamine L alanyl gamma D glutamyl L lysyl D alanyl D alanine ammonia ligase ADP forming, EC 6.3.5.-
   ATP + NH3 + Undecaprenyl-diphospho-N-acetylmuramoyl-(N-acetylglucosamine)-L-alanyl-gamma-D-glutamyl-L-lysyl-D-alanyl-D-alanine → ADP + Phosphate + H+ + Undecaprenyl-diphospho-N-acetylmuramoyl-(N-acetylglucosamine)-L-alanyl-D-isoglutaminyl-L-lysyl-D-alanyl-D-alanine  (cytosol_0)
   Genes: FNEF8-bin_6.genome.CDS.4279

Genes: FNEF8-bin_6.genome.CDS.2603, FNEF8-bin_6.genome.CDS.2606, FNEF8-bin_6.genome.CDS.2973, FNEF8-bin_6.genome.CDS.4279, FNEF8-bin_6.genome.CDS.4616